GCF_001423055 (apachecolab/GEM-Generation-Pipeline): Xenobiotic tolerance
Organism: an organism or community that the file does not name
9 reactions and 3 genes.
The model file names no subsystems; reactions are grouped by the subsystem or pathway that their identifiers have in BiGG, VMH, KEGG or MetaCyc, so a group may be only a fragment of its pathway.

1. TNT nitroreductase 4 Hydroxylamino 2 6 dinitrotoluene (TNTR1)
   H+ + 2 NADPH + 2 4 6 Trinitrotoluene -> 4 Hydroxylamino 2 6 dinitrotoluene + H2O + 2 NADP+  (cytosol)
   Genes: WP_055786820.1 or WP_055790293.1

2. 2 4 6 dinitrotoluene meisenheimer dihydrideTNT derived hydroxylamines condensation (TNTHAC1)
   4 Hydroxylamino 2 6 dinitrotoluene + 2 4 6 trinitrotoluene Meisenheimer dihydride complex -> N N bis 3 5 dinitrotolyl amine + H2O + Nitrite  (cytosol)
   Genes: none (spontaneous)

3. N N bis 3 5 dinitrotolyl  amine extrusion pump (DNTAep)
   N N bis 3 5 dinitrotolyl amine [cytosol] + H+ [periplasm] -> N N bis 3 5 dinitrotolyl amine [extracellular space] + H+ [cytosol]

4. TNT nitroreductase 4 Hydroxylamino 2 6 dinitrotoluene (TNTR1x)
   H+ + 2 NADH + 2 4 6 Trinitrotoluene -> 4 Hydroxylamino 2 6 dinitrotoluene + H2O + 2 NAD+  (cytosol)
   Genes: WP_055794143.1

5. TNT nitroreductase 2 Hydroxylamino 4 6 dinitrotoluene (TNTR2)
   H+ + 2 NADPH + 2 4 6 Trinitrotoluene -> 2 Hydroxylamino 4 6 dinitrotoluene + H2O + 2 NADP+  (cytosol)
   Genes: WP_055786820.1 or WP_055790293.1

6. 2 4 6 dinitrotoluene meisenheimer dihydrideTNT derived hydroxylamines condensation (TNTHAC2)
   2 Hydroxylamino 4 6 dinitrotoluene + 2 4 6 trinitrotoluene Meisenheimer dihydride complex -> N 2 methyl 3 5 dinitrophenyl 4 methyl 3 5 dinitroaniline + H2O + Nitrite  (cytosol)
   Genes: none (spontaneous)

7. N  2 methyl 3 5 dinitrophenyl  4 methyl 3 5 dinitroaniline extrusion pump (MDNTHAep)
   N 2 methyl 3 5 dinitrophenyl 4 methyl 3 5 dinitroaniline [cytosol] + H+ [periplasm] -> N 2 methyl 3 5 dinitrophenyl 4 methyl 3 5 dinitroaniline [extracellular space] + H+ [cytosol]

8. TNT nitroreductase Meisenheimer monohydride complex forming (TNTR3)
   H+ + NADPH + 2 2 4 6 Trinitrotoluene -> NADP+ + 2 2 4 6 Trinitrotoluene Meisenheimer monohydride complex  (cytosol)
   Genes: WP_055786820.1

9. TNT nitroreductase Meisenheimer dihydride complex forming (TNTR4)
   H+ + NADPH + 2 2 4 6 Trinitrotoluene Meisenheimer monohydride complex -> NADP+ + 2 2 4 6 trinitrotoluene Meisenheimer dihydride complex  (cytosol)
   Genes: WP_055786820.1

Genes: WP_055786820.1, WP_055790293.1, WP_055794143.1